1144317.0 (lanl/friendlyNets): Sulfur metabolism
Organism: Acidovorax sp. CF316
6 reactions and 9 genes.
The model file names no subsystems; reactions are grouped by the subsystem or pathway that their identifiers have in BiGG, VMH, KEGG or MetaCyc, so a group may be only a fragment of its pathway.

1. AMP,sulfite:acceptor oxidoreductase (adenosine-5'-phosphosulfate-forming), EC 1.8.99.2
   APS + FADH2 => FAD + AMP + 2 H+ + Sulfite  (cytosol)
   Genes: EJE51828.1 and EJE51827.1

2. thiosulfate:cyanide sulfurtranserase, EC 2.8.1.1
   HCN + H2S2O3 <=> Thiocyanate + H+ + Sulfite  (cytosol)
   Genes: EJE48926.1 or EJE50423.1 or EJE52977.1

3. hydrogen-sulfide:NADP+ oxidoreductase, EC 1.8.1.2, 1.8.2.2
   3 H2O + 3 NADP + H2S <=> 3 NADPH + 3 H+ + Sulfite  (cytosol)
   Genes: EJE51059.1

4. adenosine 3',5'-bisphosphate,sulfite:oxidized-thioredoxin oxidoreductase (3'-phosphoadenosine-5'-phosphosulfate -forming), EC 1.8.4.8
   3-phosphoadenylylsulfate + trdrd => Adenosine 3-5-bisphosphate + H+ + Sulfite + trdox  (cytosol)
   Genes: EJE51057.1 or EJE55033.1

5. FMNH2-dependent monooxygenase (methanesulfonate), EC 1.14.14.34
   methanesulfonate + O2 + FMNH2 => H2O + FMN + Formaldehyde + H+ + Sulfite  (cytosol)
   Genes: EJE51067.1

6. rxn40040_c0
   5 H2O + 8 Cytochrome c3+ + H2S2O3 => 2 Sulfate + 11 H+ + 8 Cytochrome c2+  (cytosol)